B_wexlerae (DriesClose/Validation-PaRMMoSaHN): L-arabinose degradation I
Organism: an organism or community that the file does not name
4 reactions and 4 genes.

- L-Arabinose ⇌ L-Ribulose in the cytosol. L-Arabinose aldose-ketose-isomerase (EC 5.3.1.4), encoded by KMAKEL_05900.
- beta-L-Arabinose ⇌ L-Ribulose in the cytosol. L-Arabinose aldose-ketose-isomerase (EC 5.3.1.4), encoded by KMAKEL_05900.
- alpha-L-Arabinose ⇌ L-Ribulose in the cytosol. L-Arabinose aldose-ketose-isomerase (EC 5.3.1.4), encoded by KMAKEL_05900.
- L-ribulose-5-phosphate ⇌ D-Xylulose5-phosphate in the cytosol. L-ribulose-5-phosphate 4-epimerase (EC 5.1.3.4), encoded by KMAKEL_07625 or KMAKEL_12100 or KMAKEL_21420.

Genes: KMAKEL_05900, KMAKEL_07625, KMAKEL_12100, KMAKEL_21420